Carbon fixation in photosynthetic organisms in Acinetobacter baumannii (strain ATCC 17978 / NCDC KC 755)
Subsystem of Path2Models BMID000000141478, a genome-scale metabolic model of Acinetobacter baumannii (strain ATCC 17978 / NCDC KC 755). It holds 19 reactions and 35 genes.
The model assigns no subsystems; reactions are grouped by the KEGG pathway of their KEGG reaction, so a group may be only a fragment of its pathway. Arrows are two-way because the pipeline did not curate directions.

reaction | equation | compartment | EC | gene rule | PMID
MNXR2184_i: D-fructose-1,6-bisphosphate D-glyceraldehyde-3-phosphate-lyase (glycerone-phosphate-forming) | D-fructofuranose 1,6-bisphosphate(4-) ⇌ D-glyceraldehyde 3-phosphate + glycerone phosphate | intracellular | 4.1.2.13 | A1S_1544 or MetaCyc_GI0Q_1532_MONOMER | -
MNXR2549_i: D-glyceraldehyde-3-phosphate:NAD+ oxidoreductase (phosphorylating) | H(+) + NADH(2-) + 3-phosphonato-D-glyceroyl phosphate(4-) ⇌ D-glyceraldehyde 3-phosphate + NAD(+) + phosphate | intracellular | 1.2.1.12, 1.2.1.13, 1.2.1.59 | A1S_1177 or A1S_2501 or MetaCyc_GI0Q_1165_MONOMER or MetaCyc_GI0Q_2489_MONOMER | -
MNXR5115_i: D-glyceraldehyde-3-phosphate aldose-ketose-isomerase | glycerone phosphate ⇌ D-glyceraldehyde 3-phosphate | intracellular | 5.3.1.1 | A1S_0330 or MetaCyc_GI0Q_321_MONOMER | -
MNXR56324_i: Sedoheptulose-7-phosphate:D-glyceraldehyde-3-phosphate glycolaldehyde transferase | sedoheptulose 7-phosphate(2-) + D-glyceraldehyde 3-phosphate ⇌ D-xylulose 5-phosphate(2-) + D-ribose 5-phosphate | intracellular | 2.2.1.1 | A1S_0969 or A1S_0970 or A1S_1520 or MetaCyc_GI0Q_957_MONOMER or MetaCyc_GI0Q_958_MONOMER or MetaCyc_GI0Q_1508_MONOMER or MetaCyc_GI0Q_1509_MONOMER | -
MNXR55894_i: D-ribose-5-phosphate aldose-ketose-isomerase | D-ribulose 5-phosphate(2-) ⇌ D-ribose 5-phosphate | intracellular | 5.3.1.20, 5.3.1.6 | A1S_1915 or MetaCyc_GI0Q_1903_MONOMER | -
MNXR4653_i: D-Ribulose-5-phosphate 3-epimerase | D-xylulose 5-phosphate(2-) ⇌ D-ribulose 5-phosphate(2-) | intracellular | 5.1.3.1 | A1S_0705 or MetaCyc_GI0Q_695_MONOMER | -
MNXR35646_i: D-Fructose 6-phosphate:D-glyceraldehyde-3-phosphate glycolaldehyde transferase | D-xylulose 5-phosphate(2-) + D-erythrose 4-phosphate(2-) ⇌ D-glyceraldehyde 3-phosphate + beta-D-fructofuranose 6-phosphate(2-) | intracellular | 2.2.1.1 | A1S_0969 or A1S_0970 or A1S_1520 or MetaCyc_GI0Q_957_MONOMER or MetaCyc_GI0Q_958_MONOMER or MetaCyc_GI0Q_1508_MONOMER or MetaCyc_GI0Q_1509_MONOMER | -
MNXR2550_i: D-glyceraldehyde-3-phosphate:NADP+ oxidoreductase (phosphorylating) | H(+) + 3-phosphonato-D-glyceroyl phosphate(4-) + NADPH ⇌ NADP(+) + D-glyceraldehyde 3-phosphate + phosphate | intracellular | 1.2.1.13, 1.2.1.59 | A1S_1177 or A1S_2501 or MetaCyc_GI0Q_1165_MONOMER | -
MNXR3471_i: (S)-Malate:NADP+ oxidoreductase(oxaloacetate-decarboxylating) | CO(2) + pyruvate + NADPH ⇌ NADP(+) + (S)-malate | intracellular | 1.1.1.38, 1.1.1.39, 1.1.1.40, 4.1.1.3 | A1S_2338 or MetaCyc_GI0Q_133_MONOMER or MetaCyc_GI0Q_2326_MONOMER | -
MNXR3464_i: (S)-malate:NAD+ oxidoreductase | H(+) + NADH(2-) + oxaloacetate ⇌ NAD(+) + (S)-malate | intracellular | 1.1.1.299, 1.1.1.37, 1.1.1.38 | A1S_3025 or MetaCyc_GI0Q_3014_MONOMER | -
MNXR3470_i: (S)-malate:NAD+ oxidoreductase (decarboxylating) | NAD(+) + (S)-malate ⇌ NADH(2-) + CO(2) + pyruvate | intracellular | 1.1.1.38, 1.1.1.39, 1.1.1.40, 4.1.1.3 | A1S_0140 or A1S_2338 or MetaCyc_GI0Q_133_MONOMER | -
MNXR4381_i: phosphate:oxaloacetate carboxy-lyase (adding phosphate;phosphoenolpyruvate-forming) | H(+) + oxaloacetate + phosphate ⇌ CO(2) + H2O + phosphoenolpyruvate | intracellular | 4.1.1.31 | A1S_3449 or A1S_2668 | -
MNXR4383_i: ATP:oxaloacetate carboxy-lyase (transphosphorylating;phosphoenolpyruvate-forming) | CO(2) + ADP + phosphoenolpyruvate ⇌ ATP + oxaloacetate | intracellular | 4.1.1.49 | A1S_2668 or A1S_3449 | -
MNXR32641_i: L-Aspartate:2-oxoglutarate aminotransferase | oxaloacetate + L-glutamate ⇌ 2-oxoglutarate + L-aspartate(1-) | intracellular | 2.6.1.1 | A1S_2508 or MetaCyc_GI0Q_2496_MONOMER | -
MNXR32635_i: L-Alanine:2-oxoglutarate aminotransferase | pyruvate + L-glutamate ⇌ 2-oxoglutarate + L-alanine zwitterion | intracellular | 2.6.1.2 | A1S_1468 or MetaCyc_GI0Q_1456_MONOMER | -
MNXR3468_i: (S)-malate:NADP+ oxidoreductase | H(+) + oxaloacetate + NADPH ⇌ NADP(+) + (S)-malate | intracellular | 1.1.1.299, 1.1.1.82 | A1S_3025 or MetaCyc_GI0Q_133_MONOMER | -
MNXR39683_i: D-Fructose-1,6-bisphosphate 1-phosphohydrolase | H2O + D-fructofuranose 1,6-bisphosphate(4-) ⇌ beta-D-fructofuranose 6-phosphate(2-) + phosphate | intracellular | 3.1.3.11 | A1S_2596 or MetaCyc_GI0Q_2584_MONOMER | -
MNXR2186_i: Sedoheptulose 1,7-bisphosphate D-glyceraldehyde-3-phosphate-lyase | D-erythrose 4-phosphate(2-) + glycerone phosphate ⇌ sedoheptulose 1,7-bisphosphate(4-) | intracellular | 4.1.2.-, 4.1.2.13 | A1S_1544 | -
MNXR4189_i: ATP:3-phospho-D-glycerate 1-phosphotransferase | 3-phosphonato-D-glyceroyl phosphate(4-) + ADP ⇌ 3-phospho-D-glycerate + ATP | intracellular | 2.7.2.3 | A1S_1543 or MetaCyc_GI0Q_1531_MONOMER | -

Genes: A1S_1544, MetaCyc_GI0Q_1532_MONOMER, A1S_1177, A1S_2501, MetaCyc_GI0Q_1165_MONOMER, MetaCyc_GI0Q_2489_MONOMER, A1S_0330, MetaCyc_GI0Q_321_MONOMER, A1S_2596, MetaCyc_GI0Q_2584_MONOMER, A1S_1543, MetaCyc_GI0Q_1531_MONOMER, A1S_3025, MetaCyc_GI0Q_3014_MONOMER, A1S_0969, A1S_0970, A1S_1520, MetaCyc_GI0Q_957_MONOMER, MetaCyc_GI0Q_958_MONOMER, MetaCyc_GI0Q_1508_MONOMER, MetaCyc_GI0Q_1509_MONOMER, A1S_1915, MetaCyc_GI0Q_1903_MONOMER, A1S_0705, MetaCyc_GI0Q_695_MONOMER, A1S_2508, MetaCyc_GI0Q_2496_MONOMER, A1S_1468, MetaCyc_GI0Q_1456_MONOMER, A1S_3449, A1S_2668, A1S_0140, A1S_2338, MetaCyc_GI0Q_133_MONOMER, MetaCyc_GI0Q_2326_MONOMER